SRR9274744.asm1 (Gibbons-Lab/2021_microbiome_course_data): Exchange and demand reactions
Organism: an organism or community that the file does not name
248 reactions.

Boundary reactions, cytosol, leaves the system: P-Cresol; S-Adenosyl-4-methylthio-2-oxobutanoate; (2R,4S)-2-methyl-2,3,3,4-tetrahydroxytetrahydrofuran; Siroheme.

Boundary reactions, extracellular space, both ways: (S)-Propane-1,2-diol; 1,4-alpha-D-glucan; 1,5-Diaminopentane; 2,5-diketo-D-gluconate; 2-Aminoethylphosphonate; 2-Dehydro-D-gluconate; N 2 methyl 3 5 dinitrophenyl 4 methyl 3 5 dinitroaniline; 2 methylpropanoic acid; 2-Phosphoglycolate; N N bis 3 5 dinitrotolyl amine; 3 AMP; 3 CMP; 3-Methylbutanoic acid; 3 methylbutanoic acid; 3 UMP; 4-Aminobutanoate; 4-Amino-5-hydroxymethyl-2-methylpyrimidine; 4-Hydroxy-benzyl alcohol; 4-Hydroxybenzaldehyde; 4-Hydroxybenzoate; 4-Hydroxyphenylacetate; Trans 4 Hydroxy L proline; 4 Oxopentanoate; 5-Dehydro-D-gluconate; 5'-deoxyribose; L-alanine-L-glutamate; Alpha L Arabinan; L-Cysteate; 3 hydroxyheptanoic acid; 3 Hydroxy 7 phenylheptanoic acid; 3 Hydroxy 6 phenylhexanoic acid; 3 Hydroxy 8 phenyloctanoic acid; 3 Hydroxy 5 phenylpentanoic acic; Acetate; Acetaldehyde; N-Acetyl-D-glucosamine; N-Acetylneuraminate; R Acetoin; Acetamide; Adenine; D-Alanine; L-Alanine; Alginate 5 units of D mannuronate completelly acetylated; N-Acetyl-D-glucosamine(anhydrous)N-Acetylmuramic acid; L-Arabinose; Alpha-L-Arabinan (3 subunits); L-Arginine; L-Asparagine; Arsenite; Arsenate; L-Aspartate; Biotin; Butyrate (n-C4:0); Benzoate; Calcium; L-Carnosine; Cellobiose; Choline; Choline sulfate; Citrate; Chloride; Carboxymycobactin T (R=8 carbon, final carbon is carboxyl group); CO2; Carbon monoxide; Co2+; L-Carnitine; Copper; L-Cysteine; 2,3-dihydroxybenzoate; Deoxyadenosine; Decanoate (n-C10:0); Deoxycytidine; Deoxyguanosine; Deoxyinosine; Deoxyribose; Deoxyuridine; 1-deoxy-D-xylulose; Enterochelin; Ethanolamine; Ethanol; Formaldehyde; Fe2+; Iron (Fe3+); Fe(III)dicitrate; 2-3-dihydroxybenzoylserine trimer-Fe-III; Ferrypyoverdine P putida KT2440 specific; Fe-enterobactin; Folate; Formate; D-Fructose; L-Fucose; Fumarate; Beta D-Galactose; D-Galactose; D-Galactarate; D Galactarate; Galactomannan(n=4 repeat units mannose, alpha-1,4 man); Galactomannan(n=6 repeat units mannose, alpha-1,4 man); Galactitol; D-Galacturonate; Glycolaldehyde; D-Glucose; Glucomannan (n=4 repeat units, glc beta-1,4 man); Glucomannan (n=6 repeat units, glc beta-1,4 man); D-Glucarate; D-Glucuronate; L-Glutamine; L-Glutamate; Beta-1,3/1,4-glucan (Barley, n=4, Glc beta1->3,4 Glc); Beta-1,3/1,4-glucan (Barley, n=6, Glc beta1->3,4 Glc); Glycine; D-Glyceraldehyde; Glycine betaine; Glycerol; Glycolate; Guanosine; Oxidized glutathione; Reduced glutathione; Guanine; Hydrogen; Hydrogen peroxide; H2O; Hydrogen sulfide; H+; Hydroxylamine; Hexanesulfonate; L-Histidine; Heptanoate; Hexanoate (n-C6:0); Hypoxanthine; Isobutanol; L-Isoleucine; Indole 3 acetate; Indole; Myo-Inositol; Iron bound extracellular staphyloferrin A; Iron bound extracellular staphyloferrin B; Potassium; D-Lactate; L-Lactate; Lactose; L-Leucine; Laminaribiose; L-Lysine; L-Lyxose; M-Xylene; D-Malate; L-Malate; Maltose; Maltoheptaose.

Boundary reactions, extracellular space, both ways: D-Mannose; Mannotetraose; Melibiose; Methanol; D-Methionine; L-Methionine; 1-O-methyl-Beta-D-glucuronate; L methionine R oxide; L Methionine S oxide; Magnesium; Manganese; Molybdate; Methanesulfonate; Nitrogen; Nicotinate; Ammonium; Nitrite; Nitrate; Nitric oxide; O2; Octadecenoate (n-C18:1); Octanoate (n-C8:0); Ornithine; Oxalate; P-methyltoluene; Phenylacetaldehyde; Phenylethyl alcohol; Phenethylamine; L-Phenylalanine; 7 Phenylheptanoic acid; 6 Phenylhexanoic acid; Protoheme; 8 Phenyloctanoic acid; 5 phenylvaleric acid; Phosphate; Pimelate; Propionate (n-C3:0); Diphosphate; 1-Propanol; L-Proline; L-Prolinylglycine; Pentanoate; Putrescine; Pyoverdine P putida specific; Pyruvate; Raffinose; D-Ribose; Riboflavin C17H20N4O6; L-Rhamnose; Sulfur; Salicylate; Salmochelin-S4; Salmochelin-S4-Fe-III; D-Sorbitol; Selenate; D-Serine; L-Serine; Siroheme; Selenite; Sulfite; Sulfate; Spermidine; Staphyloferrin A; Staphyloferrin B; Succinate; Sucrose; D-tartrate; Taurine; Thiamin; L-Threonine; Thymine; Thymidine; Trimethylamine; 2 4 6 Trinitrotoluene; Toluene; Trehalose; L-Tryptophan; Thiosulfate; L-Tyrosine; Undecaprenyl diphosphate; Undecaprenyl phosphate; Uracil; Urate; Urea; Uridine; L-Valine; Xanthine; Xanthosine; Xylotriose; D-Xylose; Xylan (4 backbone units, 1 glcur side chain); Xylan (8 backbone units, 2 glcur side chain); Xylobiose; Zinc.